Pathway: Metabolic pathways - Jeongeupia sp. HS-3 (part 3 of 7)
KEGG pathway jes01100
Organism: Jeongeupia sp. HS-3 (Prokaryotes > Bacteria > Betaproteobacteria > Jeongeupia)
The steps and any description are KEGG's general ones. This genome's genes are matched to them by orthology.

## Biotin biosynthesis, pimeloyl-ACP/CoA => biotin (module M00123, complete in this genome)
3) 8-Amino-7-oxononanoate <=> 7,8-Diaminononanoate. S-Adenosyl-L-methionine + 8-Amino-7-oxononanoate <=> S-Adenosyl-4-methylthio-2-oxobutanoate + 7,8-Diaminononanoate (R03231, EC 2.6.1.62). Catalysed by adenosylmethionine---8-amino-7-oxononanoate aminotransferase: bioA (JHS3_21000).
4) 7,8-Diaminononanoate <=> Dethiobiotin. ATP + 7,8-Diaminononanoate + CO2 <=> ADP + Orthophosphate + Dethiobiotin (R03182, EC 6.3.3.3). Catalysed by dethiobiotin synthetase: bioD (JHS3_15150).
5) Dethiobiotin <=> Biotin. Dethiobiotin + Sulfur donor + 2 S-Adenosyl-L-methionine + 2 e- + 2 H+ <=> Biotin + 2 L-Methionine + 2 5'-Deoxyadenosine (R01078, EC 2.8.1.6). Catalysed by biotin synthase: bioB-2 (JHS3_12300).

## Arginine succinyltransferase pathway, arginine => glutamate (module M00879, complete in this genome)
1) L-Arginine <=> N2-Succinyl-L-arginine. Succinyl-CoA + L-Arginine <=> CoA + N2-Succinyl-L-arginine (R00832, EC 2.3.1.109). Catalysed by arginine N-succinyltransferase: astA (JHS3_11330).
2) N2-Succinyl-L-arginine <=> N2-Succinyl-L-ornithine. N2-Succinyl-L-arginine + 2 H2O <=> N2-Succinyl-L-ornithine + CO2 + 2 Ammonia (R04189, EC 3.5.3.23). Catalysed by succinylarginine dihydrolase: astB (JHS3_11310).
3) N2-Succinyl-L-ornithine <=> N-Succinyl-L-glutamate 5-semialdehyde. N2-Succinyl-L-ornithine + 2-Oxoglutarate <=> N-Succinyl-L-glutamate 5-semialdehyde + L-Glutamate (R04217, EC 2.6.1.81). Catalysed by succinylornithine aminotransferase: argD (JHS3_11340).
4) N-Succinyl-L-glutamate 5-semialdehyde <=> N-Succinyl-L-glutamate. N-Succinyl-L-glutamate 5-semialdehyde + NAD+ + H2O <=> N-Succinyl-L-glutamate + NADH + H+ (R05049, EC 1.2.1.71). Catalysed by succinylglutamic semialdehyde dehydrogenase: astD (JHS3_11320).
5) N-Succinyl-L-glutamate <=> L-Glutamate. N-Succinyl-L-glutamate + H2O <=> L-Glutamate + Succinate (R00411, EC 3.5.1.96). Catalysed by succinylglutamate desuccinylase: astE (JHS3_11300).

## Adenine ribonucleotide biosynthesis, IMP => ADP,ATP (module M00049, complete in this genome)
1) IMP <=> N6-(1,2-Dicarboxyethyl)-AMP. GTP + IMP + L-Aspartate <=> GDP + Orthophosphate + N6-(1,2-Dicarboxyethyl)-AMP (R01135, EC 6.3.4.4). Catalysed by adenylosuccinate synthase: purA (JHS3_13800).
2) N6-(1,2-Dicarboxyethyl)-AMP <=> AMP. N6-(1,2-Dicarboxyethyl)-AMP <=> Fumarate + AMP (R01083, EC 4.3.2.2). Catalysed by adenylosuccinate lyase: purB.
3) AMP <=> ADP. ATP + AMP <=> 2 ADP (R00127, EC 2.7.4.3). Catalysed by adenylate kinase: adk (JHS3_00660).
4) ADP <=> ATP. ATP + NDP <=> ADP + Nucleoside triphosphate (R00331, EC 2.7.4.6). Catalysed by nucleoside-diphosphate kinase: ndk.

## CMP-KDO biosynthesis, ribulose-5P => CMP-KDO (module M00063, complete in this genome)
1) D-Ribulose 5-phosphate <=> D-Arabinose 5-phosphate. D-Arabinose 5-phosphate <=> D-Ribulose 5-phosphate (R01530, EC 5.3.1.13). Catalysed by arabinose-5-phosphate isomerase: kpsF (JHS3_29510).
2) D-Arabinose 5-phosphate <=> 3-Deoxy-D-manno-octulosonate 8-phosphate. 3-Deoxy-D-manno-octulosonate 8-phosphate + Orthophosphate <=> Phosphoenolpyruvate + D-Arabinose 5-phosphate + H2O (R03254, EC 2.5.1.55). Catalysed by 2-dehydro-3-deoxyphosphooctonate aldolase (KDO 8-P synthase): kdsA1 (JHS3_09650).
3) 3-Deoxy-D-manno-octulosonate 8-phosphate <=> 3-Deoxy-D-manno-octulosonate. 3-Deoxy-D-manno-octulosonate 8-phosphate + H2O <=> 3-Deoxy-D-manno-octulosonate + Orthophosphate (R03350, EC 3.1.3.45). Catalysed by 3-deoxy-D-manno-octulosonate 8-phosphate phosphatase (KDO 8-P phosphatase): JHS3_29520.
4) 3-Deoxy-D-manno-octulosonate <=> CMP-3-deoxy-D-manno-octulosonate. CTP + 3-Deoxy-D-manno-octulosonate <=> Diphosphate + CMP-3-deoxy-D-manno-octulosonate (R03351, EC 2.7.7.38). Catalysed by 3-deoxy-manno-octulosonate cytidylyltransferase (CMP-KDO synthetase): kdsB (JHS3_00650).

## Entner-Doudoroff pathway, glucose-6P => glyceraldehyde-3P + pyruvate (module M00008, complete in this genome)
1) beta-D-Glucose 6-phosphate <=> D-Glucono-1,5-lactone 6-phosphate. Reaction R02736 (zwf), as in step 1 of module M00004.
2) D-Glucono-1,5-lactone 6-phosphate <=> 6-Phospho-D-gluconate. Reaction R02035 (pgl, JHS3_16900), as in step 2 of module M00004.
3) 6-Phospho-D-gluconate <=> 2-Dehydro-3-deoxy-6-phospho-D-gluconate. 6-Phospho-D-gluconate <=> 2-Dehydro-3-deoxy-6-phospho-D-gluconate + H2O (R02036, EC 4.2.1.12). Catalysed by phosphogluconate dehydratase: edd (JHS3_03840).
4) 2-Dehydro-3-deoxy-6-phospho-D-gluconate <=> D-Glyceraldehyde 3-phosphate + Pyruvate (R05605, EC 4.1.2.14). Catalysed by 2-dehydro-3-deoxyphosphogluconate aldolase / (4S)-4-hydroxy-2-oxoglutarate aldolase: JHS3_03850; 2-dehydro-3-deoxy-phosphogluconate aldolase: JHS3_16510.

## Leucine biosynthesis, 2-oxoisovalerate => 2-oxoisocaproate (module M00432, complete in this genome)
1) 3-Methyl-2-oxobutanoic acid + Acetyl-CoA <=> alpha-Isopropylmalate. alpha-Isopropylmalate + CoA <=> Acetyl-CoA + 3-Methyl-2-oxobutanoic acid + H2O (R01213, EC 2.3.3.13). Catalysed by 2-isopropylmalate synthase: leuA_1 (JHS3_04550), leuA_2 (JHS3_22200).
2) alpha-Isopropylmalate => (2R,3S)-3-Isopropylmalate. alpha-Isopropylmalate <=> 2-Isopropylmaleate + H2O (R03968, EC 4.2.1.33). Catalysed by 3-isopropylmalate/(R)-2-methylmalate dehydratase large subunit: leuC (JHS3_08180); 3-isopropylmalate/(R)-2-methylmalate dehydratase small subunit: leuD (JHS3_08190). Then: (2R,3S)-3-Isopropylmalate <=> 2-Isopropylmaleate + H2O (R04001, EC 4.2.1.33). Catalysed by 3-isopropylmalate/(R)-2-methylmalate dehydratase large subunit: leuC; 3-isopropylmalate/(R)-2-methylmalate dehydratase small subunit: leuD.
3) (2R,3S)-3-Isopropylmalate <=> 4-Methyl-2-oxopentanoate. (2R,3S)-3-Isopropylmalate + NAD+ <=> (2S)-2-Isopropyl-3-oxosuccinate + NADH + H+ (R04426, EC 1.1.1.85). Catalysed by 3-isopropylmalate dehydrogenase: leuB (JHS3_08220). Then: 4-Methyl-2-oxopentanoate + CO2 <=> (2S)-2-Isopropyl-3-oxosuccinate (R01652). Non-enzymatic.

## Fatty acid biosynthesis, initiation (module M00082, complete in this genome)
1) Acetyl-CoA <=> Malonyl-CoA. ATP + Acetyl-CoA + HCO3- <=> ADP + Orthophosphate + Malonyl-CoA (R00742, EC 6.4.1.2). Catalysed by acetyl-CoA carboxylase, biotin carboxylase subunit: fabG_1 (JHS3_04860); acetyl-CoA carboxylase carboxyl transferase subunit alpha: accA (JHS3_08520); acetyl-CoA carboxylase carboxyl transferase subunit beta: accD (JHS3_11700); acetyl-CoA carboxylase biotin carboxyl carrier protein: JHS3_04870.
2) Malonyl-CoA <=> Malonyl-[acyl-carrier protein]. Malonyl-CoA + Acyl-carrier protein <=> CoA + Malonyl-[acyl-carrier protein] (R01626, EC 2.3.1.39). Catalysed by [acyl-carrier-protein] S-malonyltransferase: fabD (JHS3_17490).
3) From the substrate of step 1: Acetyl-CoA <=> Acetyl-[acyl-carrier protein]. Reaction R01624. No gene is listed for this step.
4) Acetyl-[acyl-carrier protein] + Malonyl-[acyl-carrier protein] <=> Acetoacetyl-[acp]. Reaction R04355 (JHS3_31180, fabF-1, fabF), as in step 1 of module M00083.
* Alternative to steps 3-4: Acetyl-CoA + Malonyl-[acyl-carrier protein] <=> Acetoacetyl-[acp]. Acetyl-CoA + Malonyl-[acyl-carrier protein] <=> Acetoacetyl-[acp] + CoA + CO2 (R10707, EC 2.3.1.180). Catalysed by 3-oxoacyl-[acyl-carrier-protein] synthase III: fabH (JHS3_17500).

## dTDP-L-Rha biosynthesis, Glc-1P => dTDP-L-Rha (module M00793, complete in this genome)
1) D-Glucose 1-phosphate <=> dTDP-glucose. dTTP + D-Glucose 1-phosphate <=> Diphosphate + dTDP-glucose (R02328, EC 2.7.7.24). Catalysed by glucose-1-phosphate thymidylyltransferase: rmlA (JHS3_22700).
2) dTDP-glucose <=> dTDP-4-oxo-6-deoxy-D-glucose. dTDP-glucose <=> dTDP-4-oxo-6-deoxy-D-glucose + H2O (R06513, EC 4.2.1.46). Catalysed by dTDP-glucose 4,6-dehydratase: rmlB (JHS3_22720).
3) dTDP-4-oxo-6-deoxy-D-glucose <=> dTDP-4-dehydro-beta-L-rhamnose (R06514, EC 5.1.3.13). Catalysed by dTDP-4-dehydrorhamnose 3,5-epimerase: rmlC (JHS3_22690).
4) dTDP-4-dehydro-beta-L-rhamnose <=> dTDP-L-rhamnose. dTDP-L-rhamnose + NADP+ <=> dTDP-4-dehydro-beta-L-rhamnose + NADPH + H+ (R02777, EC 1.1.1.133). Catalysed by dTDP-4-dehydrorhamnose reductase: rfbD (JHS3_22710).

## Lipoic acid biosynthesis, plants and bacteria, octanoyl-ACP => dihydrolipoyl-E2/H (module M00881, complete in this genome)
1) Octanoyl-[acp] <=> [Lipoyl-carrier protein E2]-N6-octanoyl-L-lysine. Octanoyl-[acp] + Lipoyl-carrier protein E2 <=> [Lipoyl-carrier protein E2]-N6-octanoyl-L-lysine + Acyl-carrier protein (R12427, EC 2.3.1.181). Catalysed by lipoyl(octanoyl) transferase: lipB (JHS3_20890).
2) [Lipoyl-carrier protein E2]-N6-octanoyl-L-lysine <=> Enzyme N6-(dihydrolipoyl)lysine. [Lipoyl-carrier protein E2]-N6-octanoyl-L-lysine + [Fe-S] cluster scaffold protein carrying a [4Fe-4S]2+ cluster + 2 S-Adenosyl-L-methionine + 2 Reduced [2Fe-2S] ferredoxin + 8 H+ <=> Enzyme N6-(dihydrolipoyl)lysine + [Fe-S] cluster scaffold protein + 2 Hydrogen sulfide + 4 Fe2+ + 2 L-Methionine + 2 5'-Deoxyadenosine + 2 Oxidized [2Fe-2S] ferredoxin (R12423, EC 2.8.1.8). Catalysed by lipoyl synthase: lipA (JHS3_20900).
3) From the substrate of step 1: Octanoyl-[acp] <=> [Glycine cleavage system H]-N6-octanoyl-L-lysine. Octanoyl-[acp] + Glycine cleavage system H <=> [Glycine cleavage system H]-N6-octanoyl-L-lysine + Acyl-carrier protein (R12428, EC 2.3.1.181). Catalysed by lipoyl(octanoyl) transferase: lipB.
4) [Glycine cleavage system H]-N6-octanoyl-L-lysine <=> Dihydrolipoylprotein. [Glycine cleavage system H]-N6-octanoyl-L-lysine + [Fe-S] cluster scaffold protein carrying a [4Fe-4S]2+ cluster + 2 S-Adenosyl-L-methionine + 2 Reduced [2Fe-2S] ferredoxin + 8 H+ <=> Dihydrolipoylprotein + [Fe-S] cluster scaffold protein + 2 Hydrogen sulfide + 4 Fe2+ + 2 L-Methionine + 2 5'-Deoxyadenosine + 2 Oxidized [2Fe-2S] ferredoxin (R12424, EC 2.8.1.8). Catalysed by lipoyl synthase: lipA.

## Thiamine salvage pathway, HMP/HET => TMP (module M00899, complete in this genome)
1) 5-(2-Hydroxyethyl)-4-methylthiazole <=> 4-Methyl-5-(2-phosphooxyethyl)thiazole. ATP + 5-(2-Hydroxyethyl)-4-methylthiazole <=> ADP + 4-Methyl-5-(2-phosphooxyethyl)thiazole (R04448, EC 2.7.1.50). Catalysed by hydroxyethylthiazole kinase: thiM (JHS3_27550).
2) New starting compound: 4-Amino-5-hydroxymethyl-2-methylpyrimidine <=> 4-Amino-2-methyl-5-(phosphooxymethyl)pyrimidine. ATP + 4-Amino-5-hydroxymethyl-2-methylpyrimidine <=> ADP + 4-Amino-2-methyl-5-(phosphooxymethyl)pyrimidine (R03471, EC 2.7.1.49). Catalysed by hydroxymethylpyrimidine/phosphomethylpyrimidine kinase: JHS3_25480, thiD (JHS3_27570).
3) 4-Amino-2-methyl-5-(phosphooxymethyl)pyrimidine <=> 4-Amino-5-hydroxymethyl-2-methylpyrimidine diphosphate. ATP + 4-Amino-2-methyl-5-(phosphooxymethyl)pyrimidine <=> ADP + 4-Amino-5-hydroxymethyl-2-methylpyrimidine diphosphate (R04509, EC 2.7.4.7). Catalysed by hydroxymethylpyrimidine/phosphomethylpyrimidine kinase: JHS3_25480, thiD.
4) 4-Amino-5-hydroxymethyl-2-methylpyrimidine diphosphate + 4-Methyl-5-(2-phosphooxyethyl)thiazole <=> Thiamin monophosphate. 4-Amino-5-hydroxymethyl-2-methylpyrimidine diphosphate + 4-Methyl-5-(2-phosphooxyethyl)thiazole <=> Diphosphate + Thiamin monophosphate (R03223, EC 2.5.1.3). Catalysed by thiamine-phosphate pyrophosphorylase: thiE-2 (JHS3_27560).

## UDP-MurNAc biosynthesis, anhMurNAc => UDP-MurNAc (module M00996, complete in this genome)
1) 1,6-Anhydro-N-acetyl-beta-muramate <=> N-Acetylmuramic acid 6-phosphate. ATP + 1,6-Anhydro-N-acetyl-beta-muramate + H2O <=> ADP + N-Acetylmuramic acid 6-phosphate (R12755, EC 2.7.1.170). Catalysed by anhydro-N-acetylmuramic acid kinase: anmK (JHS3_11560).
2) N-Acetylmuramic acid 6-phosphate <=> N-Acetylmuramate. N-Acetylmuramic acid 6-phosphate + H2O <=> N-Acetylmuramate + Orthophosphate (R11785, EC 3.1.3.105). Catalysed by N-acetyl-D-muramate 6-phosphate phosphatase: pgp (JHS3_05420).
3) N-Acetylmuramate <=> N-Acetylmuramic acid alpha-1-phosphate. N-Acetylmuramate + ATP <=> N-Acetylmuramic acid alpha-1-phosphate + ADP (R11024, EC 2.7.1.221). Catalysed by N-acetylmuramate 1-kinase: JHS3_21300.
4) N-Acetylmuramic acid alpha-1-phosphate <=> UDP-N-acetylmuramate. N-Acetylmuramic acid alpha-1-phosphate + UTP <=> UDP-N-acetylmuramate + Diphosphate (R11025, EC 2.7.7.99). Catalysed by N-acetyl-alpha-D-muramate 1-phosphate uridylyltransferase: JHS3_21290.

## Proline biosynthesis, glutamate => proline (module M00015, complete in this genome)
1) L-Glutamate <=> L-Glutamyl 5-phosphate. ATP + L-Glutamate <=> ADP + L-Glutamyl 5-phosphate (R00239, EC 2.7.2.11). Catalysed by glutamate 5-kinase: proB (JHS3_25840).
2) L-Glutamyl 5-phosphate <=> L-Glutamate 5-semialdehyde. L-Glutamate 5-semialdehyde + Orthophosphate + NADP+ <=> L-Glutamyl 5-phosphate + NADPH + H+ (R03313, EC 1.2.1.41). Catalysed by glutamate-5-semialdehyde dehydrogenase: proA (JHS3_24480).
3) L-Glutamate 5-semialdehyde <=> (S)-1-Pyrroline-5-carboxylate. L-Glutamate 5-semialdehyde <=> (S)-1-Pyrroline-5-carboxylate + H2O (R03314). Non-enzymatic.
4) (S)-1-Pyrroline-5-carboxylate <=> L-Proline. L-Proline + NADP+ <=> (S)-1-Pyrroline-5-carboxylate + NADPH + H+ (R01251, EC 1.5.1.2). Catalysed by pyrroline-5-carboxylate reductase: proC (JHS3_19310).

## UDP-Glc biosynthesis, Glc => UDP-Glc (module M00549, complete in this genome)
1) alpha-D-Glucose <=> alpha-D-Glucose 6-phosphate. Reaction R02189 (JHS3_25130), as in step 1 of module M00001.
2) alpha-D-Glucose 6-phosphate <=> D-Glucose 1-phosphate. D-Glucose 1-phosphate <=> alpha-D-Glucose 6-phosphate (R00959, EC 5.4.2.2). Catalysed by phosphoglucomutase: pgm (JHS3_01300), JHS3_04210.
3) D-Glucose 1-phosphate <=> UDP-glucose. UTP + D-Glucose 1-phosphate <=> Diphosphate + UDP-glucose (R00289, EC 2.7.7.9). Catalysed by UTP--glucose-1-phosphate uridylyltransferase: galU-1 (JHS3_10990).

## Assimilatory nitrate reduction, nitrate => ammonia (module M00531, complete in this genome)
1) Nitrate <=> Nitrite. Nitrite + Acceptor + H2O <=> Nitrate + Reduced acceptor (R00798, EC 1.7.99.-). Catalysed by nitrate reductase / nitrite oxidoreductase, alpha subunit: narG_1 (JHS3_17400), narG_2 (JHS3_28810); nitrate reductase / nitrite oxidoreductase, beta subunit: narH_1 (JHS3_17390), narH_2 (JHS3_28820); assimilatory nitrate reductase catalytic subunit: JHS3_08880; nitrate reductase gamma subunit: narI_1 (JHS3_17370), narI_2 (JHS3_28840).
2) Nitrite <=> Ammonia. Ammonia + 3 NAD+ + 2 H2O <=> Nitrite + 3 NADH + 3 H+ (R00787, EC 1.7.1.4). Catalysed by nitrite reductase [NAD(P)H] small subunit: nirD (JHS3_08870), JHS3_11600; nitrite reductase [NAD(P)H] large subunit: nasD (JHS3_08860), JHS3_11610. Alternatively: Ammonia + 3 NADP+ + 2 H2O <=> Nitrite + 3 NADPH + 3 H+ (R00789, EC 1.7.1.4). Catalysed by nitrite reductase [NAD(P)H] small subunit: nirD, JHS3_11600; nitrite reductase [NAD(P)H] large subunit: nasD, JHS3_11610.

## Phosphatidylethanolamine (PE) biosynthesis, PA => PS => PE (module M00093, complete in this genome)
1) Phosphatidate <=> CDP-diacylglycerol. CTP + Phosphatidate <=> Diphosphate + CDP-diacylglycerol (R01799, EC 2.7.7.41). Catalysed by phosphatidate cytidylyltransferase: cdsA (JHS3_09160).
2) CDP-diacylglycerol <=> Phosphatidylserine. CDP-diacylglycerol + L-Serine <=> CMP + Phosphatidylserine (R01800, EC 2.7.8.8). Catalysed by CDP-diacylglycerol---serine O-phosphatidyltransferase: JHS3_22190.
3) Phosphatidylserine <=> Phosphatidylethanolamine. Phosphatidylserine <=> Phosphatidylethanolamine + CO2 (R02055, EC 4.1.1.65). Catalysed by phosphatidylserine decarboxylase: psd (JHS3_22180).

## Arginine biosynthesis, ornithine => arginine (module M00844, complete in this genome)
1) Carbamoyl phosphate + L-Ornithine <=> L-Citrulline. Carbamoyl phosphate + L-Ornithine <=> Orthophosphate + L-Citrulline (R01398, EC 2.1.3.3). Catalysed by ornithine carbamoyltransferase: argF (JHS3_14690).
2) L-Citrulline + L-Aspartate <=> N-(L-Arginino)succinate. ATP + L-Citrulline + L-Aspartate <=> AMP + Diphosphate + N-(L-Arginino)succinate (R01954, EC 6.3.4.5). Catalysed by argininosuccinate synthase: argG (JHS3_14710).
3) N-(L-Arginino)succinate <=> L-Arginine + Fumarate. N-(L-Arginino)succinate <=> Fumarate + L-Arginine (R01086, EC 4.3.2.1). Catalysed by argininosuccinate lyase: argH (JHS3_27450).

## Cysteine biosynthesis, serine => cysteine (module M00021, complete in this genome)
1) L-Serine <=> O-Acetyl-L-serine. L-Serine + Acetyl-CoA <=> O-Acetyl-L-serine + CoA (R00586, EC 2.3.1.30). Catalysed by serine O-acetyltransferase: cysE (JHS3_01280).
2) O-Acetyl-L-serine + Hydrogen sulfide <=> L-Cysteine. O-Acetyl-L-serine + Hydrogen sulfide <=> L-Cysteine + Acetate (R00897, EC 2.5.1.47). Catalysed by cysteine synthase: cysK (JHS3_26460).

## Glutathione biosynthesis, glutamate => glutathione (module M00118, complete in this genome)
1) L-Glutamate <=> gamma-L-Glutamyl-L-cysteine. ATP + L-Glutamate + L-Cysteine <=> ADP + Orthophosphate + gamma-L-Glutamyl-L-cysteine (R00894, EC 6.3.2.2). Catalysed by glutamate---cysteine ligase: gshA (JHS3_22990).
2) gamma-L-Glutamyl-L-cysteine <=> Glutathione. ATP + gamma-L-Glutamyl-L-cysteine + Glycine <=> ADP + Orthophosphate + Glutathione (R00497, EC 6.3.2.3). Catalysed by glutathione synthase: JHS3_23000.

## Phosphate acetyltransferase-acetate kinase pathway, acetyl-CoA => acetate (module M00579, complete in this genome)
1) Acetyl-CoA <=> Acetyl phosphate. Acetyl-CoA + Orthophosphate <=> CoA + Acetyl phosphate (R00230, EC 2.3.1.8). Catalysed by phosphate acetyltransferase: JHS3_26770; phosphate acetyltransferase: JHS3_06300.
2) Acetyl phosphate <=> Acetate. ATP + Acetate <=> ADP + Acetyl phosphate (R00315, EC 2.7.2.1). Catalysed by acetate kinase: ackA (JHS3_26780).

## Proline degradation, proline => glutamate (module M00970, complete in this genome)
1) L-Proline <=> (S)-1-Pyrroline-5-carboxylate. L-Proline + Quinone <=> (S)-1-Pyrroline-5-carboxylate + Hydroquinone (R01253, EC 1.5.5.2). Catalysed by RHH-type transcriptional regulator, proline utilization regulon repressor / proline dehydrogenase / delta 1-pyrroline-5-carboxylate dehydrogenase: putA_1 (JHS3_04510), putA_2 (JHS3_12470).
2) (S)-1-Pyrroline-5-carboxylate <=> L-Glutamate 5-semialdehyde. L-Glutamate 5-semialdehyde <=> (S)-1-Pyrroline-5-carboxylate + H2O (R03314). Non-enzymatic.
3) L-Glutamate 5-semialdehyde <=> L-Glutamate. L-Glutamate 5-semialdehyde + NADP+ + H2O <=> L-Glutamate + NADPH + H+ (R13148, EC 1.2.1.88). Catalysed by RHH-type transcriptional regulator, proline utilization regulon repressor / proline dehydrogenase / delta 1-pyrroline-5-carboxylate dehydrogenase: putA_1, putA_2.

## UDP-GlcA/GalA biosynthesis, UDP-Glc => UDP-GlcA => UDP-GalA (module M00999, complete in this genome)
1) UDP-glucose <=> UDP-glucuronate. UDP-glucose + H2O + 2 NAD+ <=> UDP-glucuronate + 2 NADH + 2 H+ (R00286, EC 1.1.1.22). Catalysed by UDPglucose 6-dehydrogenase: rkpK (JHS3_10720).
2) UDP-glucuronate <=> UDP-D-galacturonate (R01385, EC 5.1.3.6). Catalysed by UDP-glucuronate 4-epimerase: uge (JHS3_26330).

## beta-Oxidation (module M00087, partly present)
1) Palmitoyl-CoA <=> trans-Hexadec-2-enoyl-CoA. Palmitoyl-CoA + FAD <=> trans-Hexadec-2-enoyl-CoA + FADH2 (R01279, EC 1.3.99.-). Catalysed by acyl-CoA dehydrogenase: fadE (JHS3_12380).
2) trans-Hexadec-2-enoyl-CoA <=> (S)-3-Hydroxyhexadecanoyl-CoA. Reaction R04738. No gene is listed for this step.
3) (S)-3-Hydroxyhexadecanoyl-CoA <=> 3-Oxopalmitoyl-CoA. (S)-3-Hydroxyhexadecanoyl-CoA + NAD+ <=> 3-Oxopalmitoyl-CoA + NADH + H+ (R04737, EC 1.1.1.35). Catalysed by 3-hydroxyacyl-CoA dehydrogenase: fadB (JHS3_12360).
4) 3-Oxopalmitoyl-CoA <=> Tetradecanoyl-CoA + Acetyl-CoA. Tetradecanoyl-CoA + Acetyl-CoA <=> CoA + 3-Oxopalmitoyl-CoA (R03991, EC 2.3.1.16). Catalysed by acetyl-CoA acyltransferase: JHS3_12350.
5) Tetradecanoyl-CoA <=> trans-Tetradec-2-enoyl-CoA. Tetradecanoyl-CoA + FAD <=> trans-Tetradec-2-enoyl-CoA + FADH2 (R03990, EC 1.3.99.-). Catalysed by acyl-CoA dehydrogenase: fadE.
6) trans-Tetradec-2-enoyl-CoA <=> (S)-3-Hydroxytetradecanoyl-CoA. Reaction R04740. No gene is listed for this step.
7) (S)-3-Hydroxytetradecanoyl-CoA <=> 3-Oxotetradecanoyl-CoA. (S)-3-Hydroxytetradecanoyl-CoA + NAD+ <=> 3-Oxotetradecanoyl-CoA + NADH (R04739, EC 1.1.1.35). Catalysed by 3-hydroxyacyl-CoA dehydrogenase: fadB.
8) 3-Oxotetradecanoyl-CoA <=> Lauroyl-CoA + Acetyl-CoA. Lauroyl-CoA + Acetyl-CoA <=> CoA + 3-Oxotetradecanoyl-CoA (R03858, EC 2.3.1.16). Catalysed by acetyl-CoA acyltransferase: JHS3_12350.
9) Lauroyl-CoA <=> 2-trans-Dodecenoyl-CoA. Lauroyl-CoA + FAD <=> 2-trans-Dodecenoyl-CoA + FADH2 (R03857, EC 1.3.99.-). Catalysed by acyl-CoA dehydrogenase: fadE.
10) 2-trans-Dodecenoyl-CoA <=> (S)-3-Hydroxydodecanoyl-CoA. Reaction R04170. No gene is listed for this step.
11) (S)-3-Hydroxydodecanoyl-CoA <=> 3-Oxododecanoyl-CoA. (S)-3-Hydroxydodecanoyl-CoA + NAD+ <=> 3-Oxododecanoyl-CoA + NADH + H+ (R04741, EC 1.1.1.35). Catalysed by 3-hydroxyacyl-CoA dehydrogenase: fadB.
12) 3-Oxododecanoyl-CoA <=> Decanoyl-CoA + Acetyl-CoA. Decanoyl-CoA + Acetyl-CoA <=> CoA + 3-Oxododecanoyl-CoA (R04742, EC 2.3.1.16). Catalysed by acetyl-CoA acyltransferase: JHS3_12350.
13) Decanoyl-CoA <=> trans-Dec-2-enoyl-CoA. Decanoyl-CoA + FAD <=> trans-Dec-2-enoyl-CoA + FADH2 (R04754, EC 1.3.99.-). Catalysed by acyl-CoA dehydrogenase: fadE.
14) trans-Dec-2-enoyl-CoA <=> (S)-Hydroxydecanoyl-CoA. Reaction R04744. No gene is listed for this step.
15) (S)-Hydroxydecanoyl-CoA <=> 3-Oxodecanoyl-CoA. (S)-Hydroxydecanoyl-CoA + NAD+ <=> 3-Oxodecanoyl-CoA + NADH + H+ (R04743, EC 1.1.1.35). Catalysed by 3-hydroxyacyl-CoA dehydrogenase: fadB.
16) 3-Oxodecanoyl-CoA <=> Octanoyl-CoA + Acetyl-CoA. Octanoyl-CoA + Acetyl-CoA <=> CoA + 3-Oxodecanoyl-CoA (R03778, EC 2.3.1.16). Catalysed by acetyl-CoA acyltransferase: JHS3_12350.
17) Octanoyl-CoA <=> trans-Oct-2-enoyl-CoA. Octanoyl-CoA + FAD <=> trans-Oct-2-enoyl-CoA + FADH2 (R03777, EC 1.3.99.-). Catalysed by acyl-CoA dehydrogenase: fadE.
18) trans-Oct-2-enoyl-CoA <=> (S)-3-Hydroxyoctanoyl-CoA. Reaction R04746. No gene is listed for this step.
19) (S)-3-Hydroxyoctanoyl-CoA <=> 3-Oxooctanoyl-CoA. (S)-3-Hydroxyoctanoyl-CoA + NAD+ <=> 3-Oxooctanoyl-CoA + NADH + H+ (R04745, EC 1.1.1.35). Catalysed by 3-hydroxyacyl-CoA dehydrogenase: fadB.
20) 3-Oxooctanoyl-CoA <=> Hexanoyl-CoA + Acetyl-CoA. Hexanoyl-CoA + Acetyl-CoA <=> CoA + 3-Oxooctanoyl-CoA (R04747, EC 2.3.1.16). Catalysed by acetyl-CoA acyltransferase: JHS3_12350.
21) Hexanoyl-CoA <=> trans-Hex-2-enoyl-CoA. Hexanoyl-CoA + FAD <=> trans-Hex-2-enoyl-CoA + FADH2 (R04751, EC 1.3.99.-). Catalysed by acyl-CoA dehydrogenase: fadE.
22) trans-Hex-2-enoyl-CoA <=> (S)-Hydroxyhexanoyl-CoA. Reaction R04749. No gene is listed for this step.
23) (S)-Hydroxyhexanoyl-CoA <=> 3-Oxohexanoyl-CoA. (S)-Hydroxyhexanoyl-CoA + NAD+ <=> 3-Oxohexanoyl-CoA + NADH + H+ (R04748, EC 1.1.1.35). Catalysed by 3-hydroxyacyl-CoA dehydrogenase: fadB.
24) 3-Oxohexanoyl-CoA <=> Butanoyl-CoA + Acetyl-CoA. Acetyl-CoA + Butanoyl-CoA <=> CoA + 3-Oxohexanoyl-CoA (R01177, EC 2.3.1.16, 2.3.1.9). Catalysed by acetyl-CoA C-acetyltransferase: phbA (JHS3_12200); acetyl-CoA acyltransferase: JHS3_12350.
25) Butanoyl-CoA <=> Crotonoyl-CoA. Butanoyl-CoA + FAD <=> FADH2 + Crotonoyl-CoA (R01175, EC 1.3.99.-). Catalysed by acyl-CoA dehydrogenase: fadE.
26) Crotonoyl-CoA <=> (S)-3-Hydroxybutanoyl-CoA. Reaction R03026. No gene is listed for this step.
27) (S)-3-Hydroxybutanoyl-CoA <=> Acetoacetyl-CoA. (S)-3-Hydroxybutanoyl-CoA + NAD+ <=> Acetoacetyl-CoA + NADH + H+ (R01975, EC 1.1.1.35). Catalysed by 3-hydroxyacyl-CoA dehydrogenase: fadB.
28) Acetoacetyl-CoA <=> Acetyl-CoA. 2 Acetyl-CoA <=> CoA + Acetoacetyl-CoA (R00238, EC 2.3.1.16, 2.3.1.9). Catalysed by acetyl-CoA C-acetyltransferase: phbA; acetyl-CoA acyltransferase: JHS3_12350.

## Heme biosynthesis, plants and bacteria, glutamate => heme (module M00121, partly present)
1) L-Glutamate <=> L-Glutamyl-tRNA(Glu). tRNA(Glu) + L-Glutamate + ATP <=> L-Glutamyl-tRNA(Glu) + Diphosphate + AMP (R05578, EC 6.1.1.17). Catalysed by glutamyl-tRNA synthetase: gltX (JHS3_17260).
2) L-Glutamyl-tRNA(Glu) <=> (S)-4-Amino-5-oxopentanoate. L-Glutamyl-tRNA(Glu) + NADPH + H+ <=> (S)-4-Amino-5-oxopentanoate + tRNA(Glu) + NADP+ (R04109, EC 1.2.1.70). Catalysed by glutamyl-tRNA reductase: hemA (JHS3_31370).
3) (S)-4-Amino-5-oxopentanoate <=> 5-Aminolevulinate. 5-Aminolevulinate <=> (S)-4-Amino-5-oxopentanoate (R02272, EC 5.4.3.8). Catalysed by glutamate-1-semialdehyde 2,1-aminomutase: hemL (JHS3_25530).
4) 5-Aminolevulinate <=> Porphobilinogen. 2 5-Aminolevulinate <=> Porphobilinogen + 2 H2O (R00036, EC 4.2.1.24). Catalysed by porphobilinogen synthase: hemB (JHS3_27490).
5) Porphobilinogen <=> Hydroxymethylbilane. 4 Porphobilinogen + H2O <=> Hydroxymethylbilane + 4 Ammonia (R00084, EC 2.5.1.61). Catalysed by hydroxymethylbilane synthase: hemC (JHS3_24810).
6) Hydroxymethylbilane <=> Uroporphyrinogen III. Reaction R03165. No gene is listed for this step.
7) Uroporphyrinogen III <=> Coproporphyrinogen III. Uroporphyrinogen III <=> Coproporphyrinogen III + 4 CO2 (R03197, EC 4.1.1.37). Catalysed by uroporphyrinogen decarboxylase: hemE (JHS3_14580).
8) Coproporphyrinogen III <=> Protoporphyrinogen IX. Coproporphyrinogen III + Oxygen <=> Protoporphyrinogen IX + 2 CO2 + 2 H2O (R03220, EC 1.3.3.3). Catalysed by coproporphyrinogen III oxidase: hemF (JHS3_31500). Alternatively: Coproporphyrinogen III + 2 S-Adenosyl-L-methionine <=> Protoporphyrinogen IX + 2 CO2 + 2 L-Methionine + 2 5'-Deoxyadenosine (R06895, EC 1.3.98.3). Catalysed by oxygen-independent coproporphyrinogen III oxidase: hemN (JHS3_11980).
9) Protoporphyrinogen IX <=> Protoporphyrin. Protoporphyrinogen IX + 3 Quinone <=> Protoporphyrin + 3 Hydroquinone (R09489, EC 1.3.5.3). Catalysed by menaquinone-dependent protoporphyrinogen oxidase: JHS3_03180. Alternatively: Protoporphyrinogen IX + 3 Acceptor <=> Protoporphyrin + 3 Reduced acceptor (R12605, EC 1.3.99.-). Catalysed by protoporphyrinogen IX oxidase: JHS3_25510.
10) Protoporphyrin <=> Heme. Protoporphyrin + Fe2+ <=> Heme + 2 H+ (R00310, EC 4.98.1.1). Catalysed by protoporphyrin/coproporphyrin ferrochelatase: hemH (JHS3_06970).

## KDO2-lipid A biosynthesis, Raetz pathway, LpxL-LpxM type (module M00060, partly present)
1) UDP-N-acetyl-alpha-D-glucosamine <=> UDP-3-O-(3-hydroxytetradecanoyl)-N-acetylglucosamine. (3R)-3-Hydroxytetradecanoyl-[acyl-carrier protein] + UDP-N-acetyl-alpha-D-glucosamine <=> Acyl-carrier protein + UDP-3-O-(3-hydroxytetradecanoyl)-N-acetylglucosamine (R04567, EC 2.3.1.129). Catalysed by UDP-N-acetylglucosamine acyltransferase: lpxA (JHS3_09230).
2) UDP-3-O-(3-hydroxytetradecanoyl)-N-acetylglucosamine <=> UDP-3-O-(3-hydroxytetradecanoyl)-D-glucosamine. UDP-3-O-(3-hydroxytetradecanoyl)-N-acetylglucosamine + H2O <=> UDP-3-O-(3-hydroxytetradecanoyl)-D-glucosamine + Acetate (R04587, EC 3.5.1.108). Catalysed by UDP-3-O-[3-hydroxymyristoyl] N-acetylglucosamine deacetylase: lpxC (JHS3_26260).
3) UDP-3-O-(3-hydroxytetradecanoyl)-D-glucosamine <=> UDP-2,3-bis(3-hydroxytetradecanoyl)glucosamine. UDP-3-O-(3-hydroxytetradecanoyl)-D-glucosamine + (3R)-3-Hydroxytetradecanoyl-[acyl-carrier protein] <=> UDP-2,3-bis(3-hydroxytetradecanoyl)glucosamine + Acyl-carrier protein (R04550, EC 2.3.1.191). Catalysed by UDP-3-O-[3-hydroxymyristoyl] glucosamine N-acyltransferase: lpxD (JHS3_09210).
4) UDP-2,3-bis(3-hydroxytetradecanoyl)glucosamine <=> Lipid X. UDP-2,3-bis(3-hydroxytetradecanoyl)glucosamine + H2O <=> UMP + Lipid X (R04549, EC 3.6.1.54). Catalysed by UDP-2,3-diacylglucosamine hydrolase: lpxH (JHS3_18990).
5) UDP-2,3-bis(3-hydroxytetradecanoyl)glucosamine + Lipid X <=> Lipid A disaccharide. UDP-2,3-bis(3-hydroxytetradecanoyl)glucosamine + Lipid X <=> UDP + Lipid A disaccharide (R04606, EC 2.4.1.182). Catalysed by lipid-A-disaccharide synthase: lpxB (JHS3_09240).
6) Lipid A disaccharide <=> 2,3,2'3'-Tetrakis(3-hydroxytetradecanoyl)-D-glucosaminyl-1,6-beta-D-glucosamine 1,4'-bisphosphate. ATP + Lipid A disaccharide <=> ADP + 2,3,2'3'-Tetrakis(3-hydroxytetradecanoyl)-D-glucosaminyl-1,6-beta-D-glucosamine 1,4'-bisphosphate (R04657, EC 2.7.1.130). Catalysed by tetraacyldisaccharide 4'-kinase: lpxK (JHS3_00630).
7) 2,3,2'3'-Tetrakis(3-hydroxytetradecanoyl)-D-glucosaminyl-1,6-beta-D-glucosamine 1,4'-bisphosphate <=> 3-Deoxy-D-manno-octulosonyl-lipid IV(A). 2,3,2'3'-Tetrakis(3-hydroxytetradecanoyl)-D-glucosaminyl-1,6-beta-D-glucosamine 1,4'-bisphosphate + CMP-3-deoxy-D-manno-octulosonate <=> 3-Deoxy-D-manno-octulosonyl-lipid IV(A) + CMP (R04658, EC 2.4.99.12). Catalysed by 3-deoxy-D-manno-octulosonic-acid transferase: waaA (JHS3_23800).
8) 3-Deoxy-D-manno-octulosonyl-lipid IV(A) <=> KDO2-lipid IVA. 3-Deoxy-D-manno-octulosonyl-lipid IV(A) + CMP-3-deoxy-D-manno-octulosonate <=> KDO2-lipid IVA + CMP (R05074, EC 2.4.99.13). Catalysed by 3-deoxy-D-manno-octulosonic-acid transferase: waaA.
9) KDO2-lipid IVA <=> Lauroyl-KDO2-lipid IV(A). Dodecanoyl-[acyl-carrier protein] + KDO2-lipid IVA <=> Lauroyl-KDO2-lipid IV(A) + Acyl-carrier protein (R05146, EC 2.3.1.241). Catalysed by Kdo2-lipid IVA lauroyltransferase/acyltransferase: JHS3_19670, JHS3_23070, JHS3_23080.
10) Lauroyl-KDO2-lipid IV(A) <=> KDO2-lipid A. Reaction R05075. No gene is listed for this step.

## Methionine biosynthesis, aspartate => homoserine => methionine (module M00017, partly present)
1) L-Aspartate <=> 4-Phospho-L-aspartate. Reaction R00480 (lysC), as in step 1 of module M00016.
2) 4-Phospho-L-aspartate <=> L-Aspartate 4-semialdehyde. Reaction R02291 (asd), as in step 2 of module M00016.
3) L-Aspartate 4-semialdehyde <=> L-Homoserine. Reaction R01773 (JHS3_18040), as in step 3 of module M00018. Alternatively: Reaction R01775 (JHS3_18040), as in step 3 of module M00018.
4) L-Homoserine <=> O-Succinyl-L-homoserine. Succinyl-CoA + L-Homoserine <=> CoA + O-Succinyl-L-homoserine (R01777, EC 2.3.1.46). Catalysed by homoserine O-acetyltransferase/O-succinyltransferase: metX (JHS3_26400).
5) O-Succinyl-L-homoserine <=> L-Cystathionine. Reaction R03260. No gene is listed for this step.
6) From the product of step 3: L-Homoserine <=> O-Phospho-L-homoserine. Reaction R01771 (thrB), as in step 4 of module M00018.
7) O-Phospho-L-homoserine <=> L-Cystathionine. Reaction R13363. No gene is listed for this step.
8) L-Cystathionine <=> L-Homocysteine. L-Cystathionine + H2O <=> L-Homocysteine + Ammonia + Pyruvate (R01286, EC 4.4.1.13). Catalysed by cysteine-S-conjugate beta-lyase: JHS3_27110.
